One subsystem of panAcinetobacter (opencobra/cobratoolbox), a genome-scale metabolic model of an organism or community that the file does not name: 14 reactions and 12 genes.

1. 3-aminobutyryl-CoA ammonia-lyase
   L-3-Aminobutyryl-CoA + H+ → crotonoyl-CoA(4-) + Ammonium  (cytosol)
   Genes: g.1744.peg.977

2. Lysine biosynthesis AAA pathway 2/AcetylCoA to Lysine
   N2-Acetyl-L-aminoadipyl-delta-phosphate + NADPH → N2-Acetyl-L-aminoadipate semialdehyde + NADP+ + phosphate  (cytosol)
   Genes: g.1744.peg.3065

3. 6-Amino-2-oxohexanoate cyclation
   6-amino-2-oxohexanoic acid ⇌ 1-piperideine-2-carboxylate + H2O  (cytosol)

4. N-acetyl-L,L-diaminopimelate deacetylase, EC 3.5.1.47
   H2O + N6-Acetyl-LL-2,6-diaminoheptanedioate ⇌ LL-2,6-Diaminoheptanedioate + Acetate  (cytosol)
   Genes: g.1744.peg.3605 or g.1744.peg.2038 or g.1744.peg.1945

5. L,L-diaminopimelate aminotransferase
   LL-2,6-Diaminoheptanedioate + 2-Oxoglutarate ⇌ L-glutamate + H2O + H+ + 2,3,4,5-Tetrahydrodipicolinate  (cytosol)

6. succinyldiaminopimelate transaminase, EC 2.6.1.17
   2-Oxoglutarate + N-Succinyl-LL-2,6-diaminoheptanedioate ⇌ L-glutamate + N-Succinyl-2-L-amino-6-oxoheptanedioate  (cytosol)
   Genes: g.1744.peg.896

7. tetrahydrodipicolinate succinylase, EC 2.3.1.117
   H2O + Succinyl-CoA + 2,3,4,5-Tetrahydrodipicolinate → CoA + N-Succinyl-2-L-amino-6-oxoheptanedioate  (cytosol)
   Genes: g.1744.peg.2733 or g.1744.peg.2733

8. diaminopimelate epimerase, EC 5.1.1.7
   LL-2,6-Diaminoheptanedioate ⇌ meso-2,6-Diaminoheptanedioate  (cytosol)
   Genes: g.1744.peg.2251

9. diaminopimelate decarboxylase, EC 4.1.1.20
   meso-2,6-Diaminoheptanedioate + H+ → CO2 + L-lysine  (cytosol)
   Genes: g.1744.peg.2459

10. Lysine 2,3-aminomutase (EC 5.4.3.2)
   L-lysine ⇌ (3S)-3,6-Diaminohexanoate  (cytosol)
   Genes: g.1744.peg.1136

11. dihydrodipicolinate synthase
   L-Aspartate 4-semialdehyde + Pyruvate → 2,3-Dihydrodipicolinate + 2 H2O + H+  (cytosol)

12. dihydrodipicolinate reductase (NADPH), EC 1.3.1.26
   2,3-Dihydrodipicolinate + H+ + NADPH → NADP+ + 2,3,4,5-Tetrahydrodipicolinate  (cytosol)
   Genes: 575587.3.peg.1966

13. L-2-Amino-6-oxopimelate conversion to 2,3,4,5-Tetrahydrodipicolinate (spontaneous)
   L-2-Amino-6-oxopimelate → H2O + H+ + 2,3,4,5-Tetrahydrodipicolinate  (cytosol)
   Genes: unknown gene

14. succinyl-diaminopimelate desuccinylase, EC 3.5.1.18
   H2O + N-Succinyl-LL-2,6-diaminoheptanedioate → LL-2,6-Diaminoheptanedioate + Succinate  (cytosol)
   Genes: g.1744.peg.2896

Subsystem: Lysine metabolism